MetaCyc:pyridoxal 5'-phosphate salvage II (plants) in an organism or community that the file does not name
Subsystem of Model Exported from COBRA Toolbox (emilpaulitz/PCM), a genome-scale metabolic model of an organism or community that the file does not name. It holds 4 reactions and 2 genes.

1. pyridoxine 5'-phosphate:oxygen oxidoreductase
   O2, oxygen + Pyridoxine phosphate -> Pyridoxal phosphate + Hydrogen peroxide  (chloroplast)
   Genes: ATAre_1_5G48100
   Note: Imported from aragem model, gpr from Uniprot

2. pyridoxamine-5'-phosphate:oxygen oxidoreductase (deaminating)
   H2O, water + O2, oxygen + H+, proton + Pyridoxamine phosphate -> Pyridoxal phosphate + Hydrogen peroxide + Ammonia  (chloroplast)
   Genes: ATAre_1_5G48100
   Note: Imported from aragem model, gpr from Uniprot

3. pyridoxine:NADP+ 4-oxidoreductase
   NADP+ + Pyridoxine -> NADPH + H+, proton + Pyridoxal  (chloroplast)
   Genes: ATAre_1_5G51510
   Note: Imported from aragem model, gpr from Uniprot

4. pyridoxine:NADP+ 4-oxidoreductase (reversible)
   NADPH + H+, proton + Pyridoxal -> NADP+ + Pyridoxine  (chloroplast)
   Genes: ATAre_1_5G51510
   Note: Imported from aragem model, gpr from Uniprot

Genes: ATAre_1_5G48100, ATAre_1_5G51510